Lactobacillus fermentum strain UCO-979C (Tjmoutinho/Lactobacillus): genome-scale metabolic model of Limosilactobacillus fermentum
File 1613.35.xml in the GitHub repository Tjmoutinho/Lactobacillus.

The model has 1064 reactions, 1152 metabolites and 634 genes. Metabolites by compartment: cytosol 1072, extracellular 80.
The model file names no subsystems; reactions are grouped by the subsystem or pathway that their identifiers have in BiGG, VMH, KEGG or MetaCyc, so a group may be only a fragment of its pathway.

Subsystems (reactions, genes):
- Reactions with no subsystem: 284, 254
- Transport: 87, 67
- Exchange and demand reactions: 81, 0
- Purine metabolism: 44, 51
- Pyrimidine metabolism: 40, 47
- Arginine and proline metabolism: 26, 27
- Glycine, serine and threonine metabolism: 21, 39
- Glycolysis / Gluconeogenesis: 20, 43
- Fatty acid biosynthesis: 18, 4
- Porphyrin and chlorophyll metabolism: 17, 4
- Galactose metabolism: 15, 11
- Histidine metabolism: 15, 22
- Cysteine and methionine metabolism: 15, 18
- Pentose phosphate pathway: 15, 23
- Fatty acid elongation: 14, 3
- Pantothenate and CoA biosynthesis: 13, 9
- Alanine, aspartate and glutamate metabolism: 13, 23
- Folate biosynthesis: 10, 9
- Pentose and glucuronate interconversions: 10, 15
- Amino sugar and nucleotide sugar metabolism: 10, 8
- Biosynthesis of unsaturated fatty acids: 10, 1
- Ubiquinone and other terpenoid-quinone biosynthesis: 10, 11
- Propanoate metabolism: 9, 12
- Glycerophospholipid metabolism: 9, 10
- One carbon pool by folate: 9, 6
- Terpenoid backbone biosynthesis: 9, 9
- Primary bile acid biosynthesis: 8, 7
- Riboflavin metabolism: 8, 7
- Thiamine metabolism: 8, 10
- Nicotinate and nicotinamide metabolism: 8, 8
- Peptidoglycan biosynthesis: 7, 5
- Lysine biosynthesis: 7, 7
- Vitamin B6 metabolism: 7, 9
- Pyruvate metabolism: 7, 17
- Naphthalene degradation: 7, 8
- Starch and sucrose metabolism: 6, 5
- Anthocyanin biosynthesis: 6, 1
- Valine, leucine and isoleucine degradation: 6, 4
- Valine, leucine and isoleucine biosynthesis: 6, 5
- Phenylalanine, tyrosine and tryptophan biosynthesis: 5, 6
- Fructose and mannose metabolism: 5, 6
- Phenylalanine metabolism: 4, 6
- Glycerolipid metabolism: 4, 10
- Streptomycin biosynthesis: 4, 6
- Atrazine degradation: 4, 3
- Geraniol degradation: 4, 2
- Retinol metabolism: 4, 8
- Glyoxylate and dicarboxylate metabolism: 4, 4
- Glutathione metabolism: 3, 10
- Benzoate degradation: 3, 3
- Citrate cycle (TCA cycle): 3, 3
- alpha-Linolenic acid metabolism: 3, 1
- Taurine and hypotaurine metabolism: 3, 3
- Fatty Acid Degradation: 3, 9
- Lysine degradation: 3, 2
- Butanoate metabolism: 3, 2
- superpathway of chorismate metabolism: 3, 1
- Drug metabolism - cytochrome P450: 3, 7
- Carbon fixation in photosynthetic organisms: 3, 5
- Tryptophan metabolism: 3, 2
- D-Glutamine and D-glutamate metabolism: 3, 3
- Limonene and pinene degradation: 2, 1
- Methane metabolism: 2, 4
- Ascorbate and aldarate metabolism: 2, 2
- Inositol phosphate metabolism: 2, 1
- Steroid biosynthesis: 2, 1
- Ether lipid metabolism: 2, 1
- Polycyclic aromatic hydrocarbon degradation: 2, 1
- Chloroalkane and chloroalkene degradation: 2, 7
- beta-Alanine metabolism: 2, 4
- D-Alanine metabolism: 2, 2
- Carotenoid biosynthesis: 2, 5
- Zeatin biosynthesis: 2, 2
- Drug metabolism - other enzymes: 2, 2
- S-adenosyl-L-methionine cycle I: 1, 1
- superpathway of purines degradation in plants: 1, 1
- homospermidine biosynthesis: 1, 2
- (aminomethyl)phosphonate degradation: 1, 1
- Tropane, piperidine and pyridine alkaloid biosynthesis: 1, 2
- Phosphonate and phosphinate metabolism: 1, 1
- 2-deoxy-D-glucose 6-phosphate degradation: 1, 1
- pyruvate fermentation to opines: 1, 1
- L-proline biosynthesis II (from arginine): 1, 1
- fructan biosynthesis: 1, 2
- glycerol degradation I: 1, 1
- Clavulanic acid biosynthesis: 1, 1
- Aminobenzoate degradation: 1, 1
- acetyl-CoA fermentation to butanoate II: 1, 1
- Synthesis and degradation of ketone bodies: 1, 1
- 1,3-propanediol biosynthesis (engineered): 1, 1
- Lipoic acid metabolism: 1, 4
- succinoglycan biosynthesis: 1, 1
- Flavone and flavonol biosynthesis: 1, 1
- rubber biosynthesis: 1, 1
- Nitrogen metabolism: 1, 1
- sophoraflavanone G biosynthesis: 1, 1
- heterolactic fermentation: 1, 1
- Lipopolysaccharide biosynthesis: 1, 1
- superpathway of methylglyoxal degradation: 1, 7
- aerobic respiration I (cytochrome c): 1, 1
- dibenzothiophene desulfurization: 1, 1
- Toluene degradation: 1, 1
- Cyanoamino acid metabolism: 1, 1
- Metabolism of xenobiotics by cytochrome P450: 1, 7
- Glycosphingolipid biosynthesis - ganglio series: 1, 2
- L-methionine salvage from L-homocysteine: 1, 1
- L-lysine biosynthesis V: 1, 1
- Sesquiterpenoid and triterpenoid biosynthesis: 1, 2
- Styrene degradation: 1, 1
- C5-Branched dibasic acid metabolism: 1, 1
- Tyrosine metabolism: 1, 7
- sedoheptulose bisphosphate bypass: 1, 3
- Polyketide sugar unit biosynthesis: 1, 1
- pentose phosphate pathway (oxidative branch) I: 1, 1
- 2'-deoxymugineic acid phytosiderophore biosynthesis: 1, 1
- L-isoleucine degradation I: 1, 0
- Sulfur metabolism: 1, 0
- L-leucine degradation I: 1, 0
- poly(ribitol phosphate) wall teichoic acid biosynthesis I (B. subtilis): 1, 0
- enterobacterial common antigen biosynthesis: 1, 0

Biomass reaction GramPositiveBiomass auto biomass: 41.2914 ATP + 0.00793966 NAD + 0.00793966 NADP + 0.00793966 CoA + 0.00793966 FAD + 0.00793966 Pyridoxal phosphate + 0.00793966 S-Adenosyl-L-methionine + 0.261005 L-Glutamate + 0.00793966 Heme + 0.00793966 Mn2+ + 0.409331 Glycine + 0.00793966 Zn2+ + 0.267561 L-Alanine + 0.0424026 GTP + 0.323695 L-Lysine + 0.148326 L-Aspartate + 0.00793966 GSH + 0.00793966 Sulfate + 0.193398 L-Arginine + 0.0261242 CTP + 0.261005 L-Glutamine + 0.216753 L-Serine + 0.00793966 TPP + 0.00793966 Cu2+ + 0.113498 L-Methionine + 0.0282247 UTP + 0.00793966 Ca2+ + 0.0544956 L-Tryptophan + 0.176189 L-Phenylalanine + 41.257 H+ + 0.11104 L-Tyrosine + 0.056954 L-Cysteine + 0.00793966 Tetrahydrofolate + 0.00793966 Cl- + 0.34746 L-Leucine + 0.0129232 dATP + 0.00793966 Putrescine + 0.0819482 L-Histidine + 0.161028 L-Proline + 0.148326 L-Asparagine + 0.00793966 Co2+ + 0.307716 L-Valine + 0.186842 L-Threonine + 0.00793966 Calomide + 0.00793966 10-Formyltetrahydrofolate + 0.00793966 K+ + 0.00793966 Riboflavin + 0.0139497 dGTP + 0.00793966 Mg + 0.00793966 Spermidine + 0.270429 L-Isoleucine + 0.00793966 5-Methyltetrahydrofolate + 0.0139497 dCTP + 0.0129232 TTP + 0.00793966 Siroheme + 0.00180606 Bactoprenyl diphosphate + 0.00793966 Fe2+ + 0.00793966 fe3 + 0.00180606 tcam + 0.00793966 ACP + 0.00793966 2-Demethylmenaquinone 8 + 0.00793966 Menaquinone 8 + 0.00858713 phosphatidylethanolamine dioctadecanoyl + 0.00858713 Phosphatidylglycerol dioctadecanoyl + 0.00793966 Ubiquinone-8 + 0.00180606 Peptidoglycan polymer (n subunits) + 0.00180606 glycerol teichoic acid (n=45), linked, unsubstituted + 0.00180606 glycerol teichoic acid (n=45), linked, D-ala substituted + 0.00180606 glycerol teichoic acid (n=45), linked, glucose substituted + 0.00858713 Diisoheptadecanoylphosphatidylethanolamine + 0.00858713 Dianteisoheptadecanoylphosphatidylethanolamine + 0.00858713 Diisoheptadecanoylphosphatidylglycerol + 0.00858713 Dianteisoheptadecanoylphosphatidylglycerol + 0.00180606 Stearoyllipoteichoic acid (n=24), linked, unsubstituted + 0.00180606 Isoheptadecanoyllipoteichoic acid (n=24), linked, unsubstituted + 0.00180606 Anteisoheptadecanoyllipoteichoic acid (n=24), linked, unsubstituted + 0.00180606 Stearoyllipoteichoic acid (n=24), linked, glucose substituted + 0.00180606 Isoheptadecanoyllipoteichoic acid (n=24), linked, glucose substituted + 0.00180606 Anteisoheptadecanoyllipoteichoic acid (n=24), linked, glucose substituted + 0.00180606 Stearoyllipoteichoic acid (n=24), linked, N-acetyl-D-glucosamine + 0.00180606 Isoheptadecanoyllipoteichoic acid (n=24), linked, N-acetyl-D-glucosamine + 0.00180606 Anteisoheptadecanoyllipoteichoic acid (n=24), linked, N-acetyl-D-glucosamine + 0.00180606 Stearoyllipoteichoic acid (n=24), linked, D-alanine substituted + 0.00180606 Isoheptadecanoyllipoteichoic acid (n=24), linked, D-alanine substituted + 0.00180606 Anteisoheptadecanoyllipoteichoic acid (n=24), linked, D-alanine substituted + 0.00858713 Stearoylcardiolipin (B. subtilis) + 0.00858713 Isoheptadecanoylcardiolipin (B. subtilis) + 0.00858713 Anteisoheptadecanoylcardiolipin (B. subtilis) + Protein biosynthesis + DNA replication + RNA transcription => 45.354 H2O + 41.257 ADP + 41.2491 Phosphate + 0.184892 PPi + 0.00793966 Dimethylbenzimidazole + 0.00793966 Cobinamide + Biomass + 0.00793966 apo-ACP + 0.00722423 Peptidoglycan polymer (n-1 subunits)